One subsystem of AGORA2 Clostridium symbiosum WAL 14673, a genome-scale metabolic model of Clostridium symbiosum WAL 14673, version 2.01: 5 reactions and 2 genes.

1. 7-alpha-hydroxysteroid dehydrogenase
   Cholate + NAD+ <=> 3alpha,12alpha-Dihydroxy-7-oxo-5beta-cholanate + H+ + NADH  (cytosol)
   Genes: 742741.3.peg.1871

2. 7-alpha hydroxysteroid dehydrogenase, NAD+ dependent, cholate specific
   Cholate [extracellular space] + NAD+ [cytosol] <=> 3alpha,12alpha-Dihydroxy-7-oxo-5beta-cholanate [extracellular space] + H+ [cytosol] + NADH [cytosol]
   Genes: 742741.3.peg.1871

3. 3-alpha hydroxysteroid dehydrogenase, NAD+ dependent, cholate specific
   Cholate [extracellular space] + NAD+ [cytosol] <=> 3-Dehydrocholate [extracellular space] + H+ [cytosol] + NADH [cytosol]
   Genes: 742741.3.peg.3530

4. 3-alpha hydroxysteroid dehydrogenase, NAD+ dependent, chenodeoxycholate specific
   chenodeoxycholate [extracellular space] + NAD+ [cytosol] <=> 3-Dehydrochenodeoxycholate [extracellular space] + H+ [cytosol] + NADH [cytosol]
   Genes: 742741.3.peg.3530

5. 7-alpha hydroxysteroid dehydrogenase, NAD+ dependent, chenodeoxycholate specific
   chenodeoxycholate [extracellular space] + NAD+ [cytosol] <=> 7-Dehydrochenodeoxycholate [extracellular space] + H+ [cytosol] + NADH [cytosol]
   Genes: 742741.3.peg.1871

Genes: 742741.3.peg.1871, 742741.3.peg.3530

Subsystem: Bile acid metabolism